A KEGG organism pathway
Organism: Cytobacillus pseudoceanisediminis (Prokaryotes > Bacteria > Bacilli > Cytobacillus)
Derived from the reference map by orthology, which does not show that the pathway is active here.
Only part of this genome's gene assignments is listed here. (part 4 of 5)

Further reactions:
  UDP-alpha-D-galactose <=> UDP-glucose. UDP-glucose <=> UDP-alpha-D-galactose (R00291, EC 5.1.3.2). Catalysed by UDP-glucose 4-epimerase: galE (M5V91_17345), galE (M5V91_24440).
  [Lipoyl-carrier protein E2]-N6-octanoyl-L-lysine <=> Enzyme N6-(dihydrolipoyl)lysine. [Lipoyl-carrier protein E2]-N6-octanoyl-L-lysine + [Fe-S] cluster scaffold protein carrying a [4Fe-4S]2+ cluster + 2 S-Adenosyl-L-methionine + 2 Reduced [2Fe-2S] ferredoxin + 8 H+ <=> Enzyme N6-(dihydrolipoyl)lysine + [Fe-S] cluster scaffold protein + 2 Hydrogen sulfide + 4 Fe2+ + 2 L-Methionine + 2 5'-Deoxyadenosine + 2 Oxidized [2Fe-2S] ferredoxin (R12423, EC 2.8.1.8). Catalysed by lipoyl synthase: lipA.
  2,5-Dioxopentanoate <=> 2-Oxoglutarate. 2,5-Dioxopentanoate + NADP+ + H2O <=> 2-Oxoglutarate + NADPH + H+ (R00264, EC 1.2.1.3). Catalysed by aldehyde dehydrogenase (NAD+): M5V91_05955, M5V91_07775, M5V91_08485.
  D-glycero-alpha-D-manno-Heptose 1,7-bisphosphate <=> D-glycero-alpha-D-manno-Heptose 1-phosphate. D-glycero-alpha-D-manno-Heptose 1,7-bisphosphate + H2O <=> D-glycero-alpha-D-manno-Heptose 1-phosphate + Orthophosphate (R09771, EC 3.1.3.83). Catalysed by D-glycero-D-manno-heptose 1,7-bisphosphate phosphatase: M5V91_14920.
  3-Phosphonooxypyruvate <=> O-Phospho-L-serine. O-Phospho-L-serine + 2-Oxoglutarate <=> 3-Phosphonooxypyruvate + L-Glutamate (R04173, EC 2.6.1.52). Catalysed by phosphoserine aminotransferase: serC.
  4-Aminobutanoate <=> Succinate semialdehyde. 4-Aminobutanoate + 2-Oxoglutarate <=> Succinate semialdehyde + L-Glutamate (R01648, EC 2.6.1.19). Catalysed by 4-aminobutyrate aminotransferase / (S)-3-amino-2-methylpropionate transaminase / 5-aminovalerate transaminase: gabT.
  alpha-Isopropylmalate <=> 2-Isopropylmaleate + H2O (R03968, EC 4.2.1.33). Catalysed by 3-isopropylmalate/(R)-2-methylmalate dehydratase large subunit: leuC; 3-isopropylmalate/(R)-2-methylmalate dehydratase small subunit: leuD.
  (2R,3S)-3-Isopropylmalate <=> 2-Isopropylmaleate + H2O (R04001, EC 4.2.1.33). Catalysed by 3-isopropylmalate/(R)-2-methylmalate dehydratase large subunit: leuC; 3-isopropylmalate/(R)-2-methylmalate dehydratase small subunit: leuD.
  CDP-diacylglycerol <=> Phosphatidylserine. CDP-diacylglycerol + L-Serine <=> CMP + Phosphatidylserine (R01800, EC 2.7.8.8). Catalysed by CDP-diacylglycerol---serine O-phosphatidyltransferase: pssA (M5V91_03240), pssA (M5V91_28090).
  Fe-coproporphyrin III <=> Heme. Fe-coproporphyrin III + 2 S-Adenosyl-L-methionine <=> Heme + 2 CO2 + 2 5'-Deoxyadenosine + 2 L-Methionine (R12002, EC 1.3.98.6). Catalysed by AdoMet-dependent heme synthase: M5V91_14090.
  Kanosamine 6-phosphate <=> Kanosamine. Kanosamine 6-phosphate + H2O <=> Kanosamine + Orthophosphate (R10547, EC 3.1.3.92). Catalysed by kanosamine-6-phosphate phosphatase: M5V91_05530.
  L-Arogenate <=> L-Phenylalanine. L-Arogenate <=> L-Phenylalanine + H2O + CO2 (R00691, EC 4.2.1.51). Catalysed by prephenate dehydratase: pheA.
  L-Glutamate 5-semialdehyde <=> L-Glutamate. L-Glutamate 5-semialdehyde + NADP+ + H2O <=> L-Glutamate + NADPH + H+ (R13148, EC 1.2.1.88). Catalysed by 1-pyrroline-5-carboxylate dehydrogenase: pruA (M5V91_20285), pruA (M5V91_25935).
  Starch <=> D-Glucose 1-phosphate. Starch + Orthophosphate <=> Amylose + D-Glucose 1-phosphate (R02111, EC 2.4.1.1). Catalysed by pullulanase: pulA (M5V91_02000).
  D-Glucose 1-phosphate <=> D-Glucose 6-phosphate (R08639, EC 5.4.2.2). Catalysed by phosphoglucomutase: M5V91_15220.
  UDP-glucuronate <=> UDP-D-galacturonate (R01385, EC 5.1.3.6). Catalysed by UDP-glucuronate 4-epimerase: M5V91_24415.
  UDP-N-acetyl-alpha-D-glucosamine <=> UDP-N-acetyl-D-mannosamine (R00420, EC 5.1.3.14). Catalysed by UDP-N-acetylglucosamine 2-epimerase (non-hydrolysing): wecB (M5V91_09660), wecB (M5V91_23340).
  Ubiquinone + NADH + H+ => Ubiquinol + NAD+. Ubiquinone + NADH + H+ + 4 H+ <=> Ubiquinol + NAD+ + 4 H+ (R11945, EC 7.1.1.2). Catalysed by NADH-quinone oxidoreductase subunit A: M5V91_23435; NADH-quinone oxidoreductase subunit I: nuoI (M5V91_23465); NADH-quinone oxidoreductase subunit K: nuoK (M5V91_23475); NADH-quinone oxidoreductase subunit L: nuoL (M5V91_23480).
  D-Ribose 5-phosphate <=> 5-Phospho-alpha-D-ribose 1-diphosphate. ATP + D-Ribose 5-phosphate <=> AMP + 5-Phospho-alpha-D-ribose 1-diphosphate (R01049, EC 2.7.6.1). Catalysed by ribose-phosphate pyrophosphokinase: M5V91_21905.
  D-Ribose 5-phosphate + D-Glyceraldehyde 3-phosphate + L-Glutamine <=> Pyridoxal phosphate. D-Ribose 5-phosphate + D-Glyceraldehyde 3-phosphate + L-Glutamine <=> Pyridoxal phosphate + L-Glutamate + 3 H2O + Orthophosphate (R10089, EC 4.3.3.6). Catalysed by pyridoxal 5'-phosphate synthase pdxS subunit: pdxS (M5V91_22130); pyridoxal 5'-phosphate synthase pdxT subunit: pdxT (M5V91_22125).
  2-Oxoadipate <=> Glutaryl-CoA. 2-Oxoadipate + CoA + NAD+ <=> Glutaryl-CoA + CO2 + NADH + H+ (R01933, EC 1.2.1.-). Catalysed by dihydrolipoyl dehydrogenase: lpdA, M5V91_09305, M5V91_09310; 2-oxoglutarate dehydrogenase E2 component (dihydrolipoamide succinyltransferase): odhB.
  3-Oxostearoyl-[acp] <=> (3R)-3-Hydroxyoctadecanoyl-[acyl-carrier protein]. 3-Oxostearoyl-[acp] + NADPH + H+ <=> (3R)-3-Hydroxyoctadecanoyl-[acyl-carrier protein] + NADP+ (R07763, EC 1.1.1.100). Catalysed by 3-oxoacyl-[acyl-carrier protein] reductase: M5V91_07965.
  (3R)-3-Hydroxyoctadecanoyl-[acyl-carrier protein] <=> (2E)-Octadecenoyl-[acp]. (3R)-3-Hydroxyoctadecanoyl-[acyl-carrier protein] <=> (2E)-Octadecenoyl-[acp] + H2O (R07764, EC 2.3.1.-, 4.2.1.-). Catalysed by 3-hydroxyacyl-[acyl-carrier-protein] dehydratase: fabZ.
  (2E)-Octadecenoyl-[acp] <=> Octadecanoyl-[acyl-carrier protein]. (2E)-Octadecenoyl-[acp] + NADH + H+ <=> Octadecanoyl-[acyl-carrier protein] + NAD+ (R07765, EC 1.3.1.9). Catalysed by enoyl-[acyl-carrier protein] reductase I: fabI; enoyl-[acyl-carrier protein] reductase II: M5V91_09360.
  Retinol <=> Retinal. Retinol + NAD+ <=> Retinal + NADH + H+ (R02124, EC 1.1.1.1). Catalysed by S-(hydroxymethyl)glutathione dehydrogenase / alcohol dehydrogenase: M5V91_16590.
  CoA <=> Acyl-carrier protein. CoA + Apo-[acyl-carrier protein] <=> Adenosine 3',5'-bisphosphate + Acyl-carrier protein (R01625, EC 2.7.8.7). Catalysed by holo-[acyl-carrier protein] synthase: acpS (M5V91_20840).
  Butanoyl-CoA <=> Acetoacetyl-CoA. Butanoyl-CoA + Acetoacetate <=> Butanoic acid + Acetoacetyl-CoA (R01365, EC 2.8.3.9). Catalysed by acetate CoA/acetoacetate CoA-transferase beta subunit: M5V91_24120.
  Acetoacetyl-CoA <=> Acetoacetate. Succinyl-CoA + Acetoacetate <=> Succinate + Acetoacetyl-CoA (R00410, EC 2.8.3.5). Catalysed by 3-oxoacid CoA-transferase subunit A: M5V91_06650.
  Acetoacetyl-CoA <=> Acetoacetate. Acetoacetyl-CoA + Acetate <=> Acetoacetate + Acetyl-CoA (R01359, EC 2.8.3.8). Catalysed by acetate CoA/acetoacetate CoA-transferase beta subunit: M5V91_24120.
  Acetoacetyl-CoA <=> (S)-3-Hydroxybutanoyl-CoA. (S)-3-Hydroxybutanoyl-CoA + NADP+ <=> Acetoacetyl-CoA + NADPH + H+ (R01976, EC 1.1.1.157). Catalysed by 3-hydroxybutyryl-CoA dehydrogenase: M5V91_09385, M5V91_23105.
  3-Oxopropanoate <=> beta-Alanine. beta-Alanine + 2-Oxoglutarate <=> 3-Oxopropanoate + L-Glutamate (R00908, EC 2.6.1.19). Catalysed by 4-aminobutyrate aminotransferase / (S)-3-amino-2-methylpropionate transaminase / 5-aminovalerate transaminase: gabT.
  Propanoyl-CoA <=> 2-Methylacetoacetyl-CoA. Propanoyl-CoA + Acetyl-CoA <=> CoA + 2-Methylacetoacetyl-CoA (R00927, EC 2.3.1.16). Catalysed by acetyl-CoA acyltransferase: M5V91_25400.
  Fumarate <=> L-Aspartate. L-Aspartate <=> Fumarate + Ammonia (R00490, EC 4.3.1.1). Catalysed by aspartate ammonia-lyase: aspA (M5V91_22600).
  L-Glutamate <=> L-Glutamine. L-Glutamine + H2O <=> L-Glutamate + Ammonia (R00256, EC 3.5.1.2). Catalysed by phosphoribosylformylglycinamidine synthase subunit PurQ / glutaminase: purQ.
  2-Oxoglutaramate <=> 2-Oxoglutarate. 2-Oxoglutaramate + H2O <=> 2-Oxoglutarate + Ammonia (R00269, EC 3.5.1.3). Catalysed by omega-amidase: M5V91_13170.
  L-Glutamate <=> D-Glutamate (R00260, EC 5.1.1.3). Catalysed by glutamate racemase: racE (M5V91_27440).
  L-Glutamate <=> (S)-1-Pyrroline-5-carboxylate. (S)-1-Pyrroline-5-carboxylate + NAD+ + 2 H2O <=> L-Glutamate + NADH + H+ (R00707, EC 1.2.1.88). Catalysed by 1-pyrroline-5-carboxylate dehydrogenase: pruA.
  L-erythro-4-Hydroxyglutamate <=> L-1-Pyrroline-3-hydroxy-5-carboxylate. L-1-Pyrroline-3-hydroxy-5-carboxylate + NAD+ + 2 H2O <=> L-erythro-4-Hydroxyglutamate + NADH + H+ (R04444, EC 1.2.1.88). Catalysed by 1-pyrroline-5-carboxylate dehydrogenase: pruA.
  L-erythro-4-Hydroxyglutamate <=> L-1-Pyrroline-3-hydroxy-5-carboxylate. L-1-Pyrroline-3-hydroxy-5-carboxylate + NADP+ + 2 H2O <=> L-erythro-4-Hydroxyglutamate + NADPH + H+ (R04445, EC 1.2.1.88). Catalysed by 1-pyrroline-5-carboxylate dehydrogenase: pruA.
  L-erythro-4-Hydroxyglutamate <=> L-4-Hydroxyglutamate semialdehyde. L-erythro-4-Hydroxyglutamate + NADH + H+ <=> L-4-Hydroxyglutamate semialdehyde + NAD+ + H2O (R05051, EC 1.2.1.88). Catalysed by 1-pyrroline-5-carboxylate dehydrogenase: pruA.
  (4R)-4-Hydroxy-2-oxoglutarate <=> L-erythro-4-Hydroxyglutamate. D-Aspartate + (4R)-4-Hydroxy-2-oxoglutarate <=> Oxaloacetate + L-erythro-4-Hydroxyglutamate (R05053, EC 2.6.1.21). Catalysed by D-alanine transaminase: dat (M5V91_26725).
  Glyoxylate <=> Glycolate. Glycolate + Acceptor <=> Glyoxylate + Reduced acceptor (R00476, EC 1.1.99.14). Catalysed by glycolate dehydrogenase FAD-linked subunit: M5V91_16950; glycolate dehydrogenase iron-sulfur subunit: M5V91_03165, M5V91_13315.
  Pyridoxine <=> Pyridoxine phosphate. ATP + Pyridoxine <=> ADP + Pyridoxine phosphate (R01909, EC 2.7.1.35). Catalysed by pyridoxine kinase: pdxK (M5V91_22925).
  Glycine <=> L-Threonine. L-Threonine <=> Glycine + Acetaldehyde (R00751, EC 4.1.2.48). Catalysed by threonine aldolase: ltaE (M5V91_08180).
  Acetate <=> Acetyl adenylate. ATP + Acetate <=> Diphosphate + Acetyl adenylate (R00316, EC 6.2.1.1). Catalysed by acetyl-CoA synthetase: M5V91_26980.
  Acetyl adenylate <=> Acetyl-CoA. Acetyl adenylate + CoA <=> AMP + Acetyl-CoA (R00236, EC 6.2.1.1). Catalysed by acetyl-CoA synthetase: M5V91_26980.
  Acetaldehyde <=> Acetate. Acetaldehyde + NAD+ + H2O <=> Acetate + NADH + H+ (R00710, EC 1.2.1.3). Catalysed by aldehyde dehydrogenase (NAD+): M5V91_05955, M5V91_07775, M5V91_08485.
  Methylphosphonate <=> alpha-D-Ribose 1-methylphosphonate 5-triphosphate. ATP + Methylphosphonate <=> alpha-D-Ribose 1-methylphosphonate 5-triphosphate + Adenine (R10185, EC 2.7.8.37). Catalysed by alpha-D-ribose 1-methylphosphonate 5-triphosphate synthase subunit PhnH: phnH (M5V91_04385); alpha-D-ribose 1-methylphosphonate 5-triphosphate synthase subunit PhnG: phnG (M5V91_04380).
  Pyruvate <=> Acetyl-CoA. Pyruvate + CoA + NAD+ <=> Acetyl-CoA + CO2 + NADH + H+ (R00209, EC 1.2.1.104). Catalysed by pyruvate dehydrogenase E1 component subunit alpha: pdhA (M5V91_09325), pdhA (M5V91_12785); dihydrolipoyl dehydrogenase: lpdA, M5V91_09305, M5V91_09310; pyruvate dehydrogenase E2 component (dihydrolipoyllysine-residue acetyltransferase): M5V91_12775.
  Pyruvate <=> L-Cysteine. L-Cysteine + H2O <=> Hydrogen sulfide + Pyruvate + Ammonia (R00782, EC 4.4.1.13). Catalysed by cysteine-S-conjugate beta-lyase: metC; cysteine-S-conjugate beta-lyase: M5V91_25885.
  L-Cystine <=> Thiocysteine. L-Cystine + H2O <=> Pyruvate + Ammonia + Thiocysteine (R02408, EC 4.4.1.13). Catalysed by cysteine-S-conjugate beta-lyase: metC; cysteine-S-conjugate beta-lyase: M5V91_25885.
  Pyruvate <=> D-Alanine. D-Alanine + 2-Oxoglutarate <=> Pyruvate + D-Glutamate (R01148, EC 2.6.1.21). Catalysed by D-alanine transaminase: dat.
  D-Alanine <=> D-Alanyl-D-alanine. ATP + 2 D-Alanine <=> ADP + Orthophosphate + D-Alanyl-D-alanine (R01150, EC 6.3.2.4). Catalysed by D-alanine-D-alanine ligase: M5V91_20880.
  Pyruvate <=> D-Alanine. D-Amino acid + Pyruvate <=> 2-Oxo acid + D-Alanine (R01344, EC 2.6.1.21). Catalysed by D-alanine transaminase: dat.
  Sulfoacetaldehyde <=> Acetyl phosphate. Sulfoacetaldehyde + Orthophosphate <=> Acetyl phosphate + Sulfite (R05651, EC 2.3.3.15). Catalysed by sulfoacetaldehyde acetyltransferase: xsc (M5V91_04120).
  Oxaloacetate <=> L-Aspartate. L-Aspartate + H2O + Oxygen <=> Oxaloacetate + Ammonia + Hydrogen peroxide (R00357, EC 1.4.3.2). Catalysed by L-amino-acid oxidase: M5V91_04540.
  L-Threonine O-3-phosphate <=> D-1-Aminopropan-2-ol O-phosphate. L-Threonine O-3-phosphate <=> D-1-Aminopropan-2-ol O-phosphate + CO2 (R06530, EC 4.1.1.81). Catalysed by threonine-phosphate decarboxylase: cobD (M5V91_20965).
  2-Oxoglutarate <=> Succinyl-CoA. 2-Oxoglutarate + CoA + NAD+ <=> Succinyl-CoA + CO2 + NADH + H+ (R08549, EC 1.2.1.105). Catalysed by 2-oxoglutarate dehydrogenase E1 component: sucA; dihydrolipoyl dehydrogenase: lpdA, M5V91_09305, M5V91_09310; 2-oxoglutarate dehydrogenase E2 component (dihydrolipoamide succinyltransferase): odhB.
  D-Glutamate <=> D-Glutamine. D-Glutamine + H2O <=> D-Glutamate + Ammonia (R01579, EC 3.5.1.2). Catalysed by phosphoribosylformylglycinamidine synthase subunit PurQ / glutaminase: purQ.
  2-Methylpropanoyl-CoA <=> 2-Methylprop-2-enoyl-CoA. 2-Methylpropanoyl-CoA + Acceptor <=> 2-Methylprop-2-enoyl-CoA + Reduced acceptor (R02661, EC 1.3.8.1, 1.3.8.7). Catalysed by butyryl-CoA dehydrogenase: M5V91_23115; acyl-CoA dehydrogenase: M5V91_07370.
  2-Methylprop-2-enoyl-CoA <=> (S)-3-Hydroxyisobutyryl-CoA. 2-Methylprop-2-enoyl-CoA + H2O <=> (S)-3-Hydroxyisobutyryl-CoA (R04224, EC 4.2.1.17). Catalysed by enoyl-CoA hydratase: M5V91_09395.
  (S)-Methylmalonate semialdehyde <=> Methylmalonate. (S)-Methylmalonate semialdehyde + NAD+ + H2O <=> Methylmalonate + NADH + H+ (R03869, EC 1.2.1.3). Catalysed by aldehyde dehydrogenase (NAD+): M5V91_05955, M5V91_07775, M5V91_08485.
  (S)-Methylmalonate semialdehyde <=> L-3-Aminoisobutanoate. L-3-Aminoisobutanoate + 2-Oxoglutarate <=> (S)-Methylmalonate semialdehyde + L-Glutamate (R04188, EC 2.6.1.22). Catalysed by 4-aminobutyrate aminotransferase / (S)-3-amino-2-methylpropionate transaminase / 5-aminovalerate transaminase: gabT.
  Phenylpyruvate <=> 2-Hydroxyphenylacetate. Phenylpyruvate + Oxygen <=> 2-Hydroxyphenylacetate + CO2 (R01372, EC 1.13.11.27). Catalysed by 4-hydroxyphenylpyruvate dioxygenase: hppD.
  D-Phenylalanine <=> Phenylpyruvate. D-Phenylalanine + 2-Oxoglutarate <=> Phenylpyruvate + D-Glutamate (R01582, EC 2.6.1.21). Catalysed by D-alanine transaminase: dat.
  L-Phenylalanine <=> Phenylpyruvate. L-Phenylalanine + H2O + Oxygen <=> Phenylpyruvate + Ammonia + Hydrogen peroxide (R00689, EC 1.4.3.2). Catalysed by L-amino-acid oxidase: M5V91_04540.
  2-Phenylacetamide <=> Phenylacetic acid. 2-Phenylacetamide + H2O <=> Phenylacetic acid + Ammonia (R02540, EC 3.5.1.4). Catalysed by amidase: M5V91_16560.
  Itaconate <=> Itaconyl-CoA. ATP + Itaconate + CoA <=> ADP + Orthophosphate + Itaconyl-CoA (R02404, EC 6.2.1.5). Catalysed by succinyl-CoA synthetase alpha subunit: sucD; succinyl-CoA synthetase beta subunit: sucC.
  Glycerone phosphate <=> Methylglyoxal. Glycerone phosphate <=> Methylglyoxal + Orthophosphate (R01016, EC 4.2.3.3). Catalysed by methylglyoxal synthase: mgsA (M5V91_01595).
  Guanosine <=> Guanine. Guanosine + H2O <=> Guanine + D-Ribose (R01677, EC 3.2.2.1). Catalysed by purine nucleosidase: M5V91_02210, M5V91_10195.
  Guanine <=> GMP. GMP + Diphosphate <=> Guanine + 5-Phospho-alpha-D-ribose 1-diphosphate (R01229, EC 2.4.2.8). Catalysed by hypoxanthine phosphoribosyltransferase: hpt (M5V91_21810).
  Xanthosine <=> Xanthine. Xanthosine + H2O <=> Xanthine + D-Ribose (R02143, EC 3.2.2.1). Catalysed by purine nucleosidase: M5V91_02210, M5V91_10195.
  Xanthine <=> Xanthosine 5'-phosphate. Xanthosine 5'-phosphate + Diphosphate <=> Xanthine + 5-Phospho-alpha-D-ribose 1-diphosphate (R02142, EC 2.4.2.8). Catalysed by hypoxanthine phosphoribosyltransferase: hpt.
  Xanthosine <=> Xanthine. Xanthosine + Orthophosphate <=> Xanthine + alpha-D-Ribose 1-phosphate (R02297, EC 2.4.2.1). Catalysed by purine-nucleoside phosphorylase: deoD.
  Deoxyguanosine <=> Guanine. Deoxyguanosine + Orthophosphate <=> Guanine + 2-Deoxy-D-ribose 1-phosphate (R01969, EC 2.4.2.1). Catalysed by purine-nucleoside phosphorylase: deoD.
  Tetrahydrofolate <=> 10-Formyltetrahydrofolate. 10-Formyltetrahydrofolate + H2O <=> Formate + Tetrahydrofolate (R00944, EC 3.5.1.10). Catalysed by formyltetrahydrofolate deformylase: purU (M5V91_05025), purU (M5V91_20000).
  Tetrahydrofolate <=> 5,10-Methenyltetrahydrofolate. 5'-Phosphoribosylglycinamide + 5,10-Methenyltetrahydrofolate + H2O <=> 5'-Phosphoribosyl-N-formylglycinamide + Tetrahydrofolate (R04326, EC 2.1.2.2). Catalysed by phosphoribosylglycinamide formyltransferase 1: purN.
  L-Methionine <=> 4-Methylthio-2-oxobutanoic acid. L-Methionine + H2O + Oxygen <=> 4-Methylthio-2-oxobutanoic acid + Ammonia + Hydrogen peroxide (R00648, EC 1.4.3.2). Catalysed by L-amino-acid oxidase: M5V91_04540.
  Adenosine <=> Adenine. Adenosine + H2O <=> Adenine + D-Ribose (R01245, EC 3.2.2.1). Catalysed by purine nucleosidase: M5V91_02210, M5V91_10195.
  Adenosine <=> Adenine. Adenosine + Orthophosphate <=> Adenine + alpha-D-Ribose 1-phosphate (R01561, EC 2.4.2.1). Catalysed by purine-nucleoside phosphorylase: deoD.
  Deoxyadenosine <=> Deoxyinosine. Deoxyadenosine + H2O <=> Deoxyinosine + Ammonia (R02556, EC 3.5.4.4). Catalysed by adenosine deaminase: add.
  Deoxyadenosine <=> Adenine. Deoxyadenosine + Orthophosphate <=> Adenine + 2-Deoxy-D-ribose 1-phosphate (R02557, EC 2.4.2.1). Catalysed by purine-nucleoside phosphorylase: deoD.
  Methanesulfonic acid <=> Sulfite. Methanesulfonic acid + Reduced FMN + Oxygen <=> FMN + Sulfite + H2O + Formaldehyde (R10206, EC 1.14.14.34, 1.14.14.5). Catalysed by FMN reductase: ssuE (M5V91_19275).
  L-Methionine <=> Methanethiol. L-Methionine + H2O <=> Methanethiol + Ammonia + 2-Oxobutanoate (R00654, EC 4.4.1.11). Catalysed by methionine-gamma-lyase: megL (M5V91_26935).
  Inosine <=> Hypoxanthine. Inosine + H2O <=> Hypoxanthine + D-Ribose (R01770, EC 3.2.2.1). Catalysed by purine nucleosidase: M5V91_02210, M5V91_10195.
  Hypoxanthine <=> Adenine. Adenine + H2O <=> Hypoxanthine + Ammonia (R01244, EC 3.5.4.2). Catalysed by adenine deaminase: M5V91_20320.
  Hypoxanthine <=> Deoxyinosine. Deoxyinosine + Orthophosphate <=> Hypoxanthine + 2-Deoxy-D-ribose 1-phosphate (R02748, EC 2.4.2.1). Catalysed by purine-nucleoside phosphorylase: deoD.
  IMP <=> Hypoxanthine. IMP + Diphosphate <=> Hypoxanthine + 5-Phospho-alpha-D-ribose 1-diphosphate (R01132, EC 2.4.2.8). Catalysed by hypoxanthine phosphoribosyltransferase: hpt.
  3-Methyl-2-oxobutanoic acid <=> L-Valine. L-Valine + H2O + NAD+ <=> 3-Methyl-2-oxobutanoic acid + Ammonia + NADH + H+ (R01434, EC 1.4.1.9). Catalysed by leucine dehydrogenase: bcd (M5V91_00820).
  3-Methyl-2-oxobutanoic acid <=> [Dihydrolipoyllysine-residue (2-methylpropanoyl)transferase] S-(2-methylpropanoyl)dihydrolipoyllysine. 3-Methyl-2-oxobutanoic acid + Enzyme N6-(lipoyl)lysine <=> [Dihydrolipoyllysine-residue (2-methylpropanoyl)transferase] S-(2-methylpropanoyl)dihydrolipoyllysine + CO2 (R01701, EC 1.2.4.4). Catalysed by 2-oxoisovalerate dehydrogenase E1 component subunit beta: M5V91_09320.
  2-Oxobutanoate <=> 2-(alpha-Hydroxypropyl)thiamine diphosphate. 2-Oxobutanoate + Thiamin diphosphate <=> 2-(alpha-Hydroxypropyl)thiamine diphosphate + CO2 (R10996, EC 1.2.4.4). Catalysed by 2-oxoisovalerate dehydrogenase E1 component subunit beta: M5V91_09320.
  2-(alpha-Hydroxypropyl)thiamine diphosphate <=> Enzyme N6-(S-propyldihydrolipoyl)lysine. 2-(alpha-Hydroxypropyl)thiamine diphosphate + Enzyme N6-(lipoyl)lysine <=> Enzyme N6-(S-propyldihydrolipoyl)lysine + Thiamin diphosphate (R10997, EC 1.2.4.4). Catalysed by 2-oxoisovalerate dehydrogenase E1 component subunit beta: M5V91_09320.
  (S)-3-Methyl-2-oxopentanoic acid <=> L-Isoleucine. L-Isoleucine + NAD+ + H2O <=> (S)-3-Methyl-2-oxopentanoic acid + Ammonia + NADH + H+ (R02196, EC 1.4.1.9). Catalysed by leucine dehydrogenase: bcd.
  (S)-3-Methyl-2-oxopentanoic acid <=> [Dihydrolipoyllysine-residue (2-methylpropanoyl)transferase] S-(2-methylbutanoyl)dihydrolipoyllysine. (S)-3-Methyl-2-oxopentanoic acid + Enzyme N6-(lipoyl)lysine <=> [Dihydrolipoyllysine-residue (2-methylpropanoyl)transferase] S-(2-methylbutanoyl)dihydrolipoyllysine + CO2 (R04225, EC 1.2.4.4). Catalysed by 2-oxoisovalerate dehydrogenase E1 component subunit beta: M5V91_09320.
  alpha-D-Glucose <=> D-Fructose (R00878, EC 5.3.1.5). Catalysed by xylose isomerase: xylA (M5V91_06770).
  D-Fructose 1-phosphate <=> D-Fructose 1,6-bisphosphate. ATP + D-Fructose 1-phosphate <=> ADP + D-Fructose 1,6-bisphosphate (R13203, EC 2.7.1.56). Catalysed by 1-phosphofructokinase: pfkB (M5V91_02790).
  beta-D-Glucose <=> beta-D-Glucose 6-phosphate. ATP + beta-D-Glucose <=> ADP + beta-D-Glucose 6-phosphate (R01600, EC 2.7.1.2). Catalysed by glucokinase: M5V91_00480.
  alpha-D-Glucose <=> Dextrin. Dextrin + H2O <=> D-Glucose + Dextrin (R01791, EC 3.2.1.10). Catalysed by oligo-1,6-glucosidase: M5V91_09920.
  alpha-D-Glucose 6-phosphate <=> alpha-D-Glucose. Protein N(pi)-phospho-L-histidine + D-Glucose <=> Protein histidine + alpha-D-Glucose 6-phosphate (R02738, EC 2.7.1.199). Catalysed by maltose/glucose PTS system EIICB component: M5V91_19770; glucose PTS system EIICBA or EIICB component: ptsG (M5V91_20415).
  CMP <=> Cytidine. ATP + Cytidine <=> ADP + CMP (R00513, EC 2.7.1.48). Catalysed by uridine kinase: M5V91_18240.
  CMP <=> Cytidine. UTP + Cytidine <=> UDP + CMP (R00516). Catalysed by uridine kinase: M5V91_18240.
  CMP <=> Cytidine. GTP + Cytidine <=> GDP + CMP (R00517, EC 2.7.1.48). Catalysed by uridine kinase: M5V91_18240.
  CMP <=> Cytidine. dATP + Cytidine <=> dADP + CMP (R01548). Catalysed by uridine kinase: M5V91_18240.
  CMP <=> Cytidine. dGTP + Cytidine <=> dGDP + CMP (R02091). Catalysed by uridine kinase: M5V91_18240.
  CMP <=> Cytidine. dCTP + Cytidine <=> dCDP + CMP (R02371). Catalysed by uridine kinase: M5V91_18240.
  CMP <=> Cytidine. dUTP + Cytidine <=> dUDP + CMP (R02372). Catalysed by uridine kinase: M5V91_18240.
  CDP <=> CMP. ATP + CMP <=> ADP + CDP (R00512, EC 2.7.4.25). Catalysed by CMP/dCMP kinase: cmk (M5V91_01390).
  dUDP <=> dUMP. ATP + dUMP <=> ADP + dUDP (R02098, EC 2.7.4.9). Catalysed by dTMP kinase: tmk.
  L-Lysine <=> (3S)-3,6-Diaminohexanoate (R00461, EC 5.4.3.2). Catalysed by lysine 2,3-aminomutase: ablA (M5V91_02335).
  D-Lysine <=> 6-Amino-2-oxohexanoate. D-Lysine + 2-Oxo acid <=> 6-Amino-2-oxohexanoate + D-Amino acid (R02851, EC 2.6.1.21). Catalysed by D-alanine transaminase: dat.
  L-Serine <=> Dehydroalanine. L-Serine <=> Dehydroalanine + H2O (R00590, EC 4.3.1.17). Catalysed by L-serine dehydratase: sdaAA, sdaAB.
  L-Serine <=> 5,10-Methylenetetrahydromethanopterin. L-Serine + 5,6,7,8-Tetrahydromethanopterin <=> 5,10-Methylenetetrahydromethanopterin + Glycine + H2O (R09099, EC 2.1.2.1). Catalysed by glycine hydroxymethyltransferase: M5V91_23330.
  Chitobiose <=> N-Acetyl-D-glucosamine. Chitobiose + H2O <=> 2 N-Acetyl-D-glucosamine (R00022, EC 3.2.1.52). Catalysed by beta-N-acetylhexosaminidase: M5V91_03060.
  Heme <=> Heme O. Heme + H2O + trans,trans-Farnesyl diphosphate <=> Heme O + Diphosphate (R07411, EC 2.5.1.141). Catalysed by heme o synthase: cyoE (M5V91_05175).
  Heme O <=> Heme A. Heme O + H2O + 2 Acceptor <=> Heme A + 2 Reduced acceptor (R07412, EC 1.17.99.9). Catalysed by heme a synthase: M5V91_13590, M5V91_29315.
  Hydroxyproline <=> L-1-Pyrroline-3-hydroxy-5-carboxylate. Hydroxyproline + NAD+ <=> L-1-Pyrroline-3-hydroxy-5-carboxylate + NADH + H+ (R03291, EC 1.5.1.2). Catalysed by pyrroline-5-carboxylate reductase: proC.
  Hydroxyproline <=> L-1-Pyrroline-3-hydroxy-5-carboxylate. Hydroxyproline + NADP+ <=> L-1-Pyrroline-3-hydroxy-5-carboxylate + NADPH + H+ (R03293, EC 1.5.1.2). Catalysed by pyrroline-5-carboxylate reductase: proC.
  L-Proline <=> D-Proline (R01255, EC 5.1.1.4). Catalysed by proline racemase: M5V91_25040.
  alpha-D-Ribose 1-phosphate <=> D-Ribose 5-phosphate (R01057, EC 5.4.2.2, 5.4.2.7). Catalysed by phosphoglucomutase: M5V91_15220; phosphopentomutase: M5V91_23735.
  UMP <=> Uracil. UMP + Diphosphate <=> Uracil + 5-Phospho-alpha-D-ribose 1-diphosphate (R00966, EC 2.4.2.9). Catalysed by uracil phosphoribosyltransferase: upp (M5V91_23335).
  UMP <=> Uridine. UTP + Uridine <=> UDP + UMP (R00967). Catalysed by uridine kinase: M5V91_18240.
  UMP <=> Uridine. GTP + Uridine <=> GDP + UMP (R00968, EC 2.7.1.48). Catalysed by uridine kinase: M5V91_18240.
  UMP <=> Uridine. ITP + Uridine <=> IDP + UMP (R00970). Catalysed by uridine kinase: M5V91_18240.
  UMP <=> Uridine. dGTP + Uridine <=> dGDP + UMP (R01880). Catalysed by uridine kinase: M5V91_18240.
  UMP <=> Uridine. dTTP + Uridine <=> dTDP + UMP (R02097). Catalysed by uridine kinase: M5V91_18240.
  UMP <=> Uridine. dCTP + Uridine <=> dCDP + UMP (R02327). Catalysed by uridine kinase: M5V91_18240.
  UMP <=> Uridine. dUTP + Uridine <=> dUDP + UMP (R02332). Catalysed by uridine kinase: M5V91_18240.
  Thiamin diphosphate <=> Thiamin monophosphate. Thiamin diphosphate + H2O <=> Thiamin monophosphate + Orthophosphate (R00615, EC 3.6.1.-). Catalysed by ribosome biogenesis GTPase / thiamine phosphate phosphatase: rsgA.
  Links Menaquinol and Menaquinone. 2 Menaquinol + Oxygen + n H+ <=> 2 Menaquinone + 2 H2O + n H+ (R09492, EC 7.1.1.5). Catalysed by cytochrome aa3-600 menaquinol oxidase subunit II: qoxA (M5V91_08175), qoxA (M5V91_29300); cytochrome aa3-600 menaquinol oxidase subunit I: M5V91_29290; cytochrome aa3-600 menaquinol oxidase subunit III: qoxC (M5V91_08165), qoxC (M5V91_29285); cytochrome aa3-600 menaquinol oxidase subunit IV: qoxD (M5V91_08160), qoxD (M5V91_29280).
  Menaquinone <=> Menaquinol. Menaquinone + H+ + NADH <=> Menaquinol + NAD+ (R02964, EC 1.6.5.2). Catalysed by NAD(P)H dehydrogenase (quinone): wrbA (M5V91_03420).
  2-Polyprenyl-6-methoxy-1,4-benzoquinone <=> 2-Polyprenyl-3-methyl-6-methoxy-1,4-benzoquinone. 2-Polyprenyl-6-methoxy-1,4-benzoquinone + S-Adenosyl-L-methionine <=> 2-Polyprenyl-3-methyl-6-methoxy-1,4-benzoquinone + S-Adenosyl-L-homocysteine (R08774). Catalysed by demethylmenaquinone methyltransferase / 2-methoxy-6-polyprenyl-1,4-benzoquinol methylase: menG.
  meso-2,6-Diaminoheptanedioate <=> UDP-N-acetylmuramoyl-L-alanyl-gamma-D-glutamyl-meso-2,6-diaminopimelate. ATP + UDP-N-acetylmuramoyl-L-alanyl-D-glutamate + meso-2,6-Diaminoheptanedioate <=> ADP + Orthophosphate + UDP-N-acetylmuramoyl-L-alanyl-gamma-D-glutamyl-meso-2,6-diaminopimelate (R02788, EC 6.3.2.13). Catalysed by UDP-N-acetylmuramoyl-L-alanyl-D-glutamate--2,6-diaminopimelate ligase: M5V91_12375.
  UDP-N-acetylmuramoyl-L-alanyl-D-glutamyl-6-carboxy-L-lysyl-D-alanyl-D-alanine <=> Undecaprenyl-diphospho-N-acetylmuramoyl-L-alanyl-D-glutamyl-meso-2,6-diaminopimeloyl-D-alanyl-D-alanine. UDP-N-acetylmuramoyl-L-alanyl-D-glutamyl-6-carboxy-L-lysyl-D-alanyl-D-alanine + di-trans,poly-cis-Undecaprenyl phosphate <=> UMP + Undecaprenyl-diphospho-N-acetylmuramoyl-L-alanyl-D-glutamyl-meso-2,6-diaminopimeloyl-D-alanyl-D-alanine (R05630, EC 2.7.8.13). Catalysed by phospho-N-acetylmuramoyl-pentapeptide-transferase: mraY (M5V91_12365).
  Sucrose <=> D-Glucose + D-Fructose. Sucrose + H2O <=> D-Fructose + D-Glucose (R00801, EC 3.2.1.10, 3.2.1.26). Catalysed by oligo-1,6-glucosidase: M5V91_09920; beta-fructofuranosidase: M5V91_22645.
  alpha,alpha'-Trehalose 6-phosphate <=> D-Glucose. H2O + alpha,alpha'-Trehalose 6-phosphate <=> D-Glucose + D-Glucose 6-phosphate (R00837, EC 3.2.1.122, 3.2.1.93). Catalysed by trehalose-6-phosphate hydrolase: treC (M5V91_13375); maltose-6'-phosphate glucosidase: M5V91_19765.
  D-Glucuronolactone <=> D-Glucarate. D-Glucuronolactone + NAD+ + 2 H2O <=> D-Glucarate + NADH + H+ (R02957, EC 1.2.1.3). Catalysed by aldehyde dehydrogenase (NAD+): M5V91_05955, M5V91_07775, M5V91_08485.
  2,5-Dioxopentanoate <=> 2-Oxoglutarate. 2,5-Dioxopentanoate + NAD+ + H2O <=> 2-Oxoglutarate + NADH + H+ (R11768, EC 1.2.1.-). Catalysed by alpha-ketoglutaric semialdehyde dehydrogenase: M5V91_06640, M5V91_10040.
  O-Succinyl-L-homoserine <=> 2-Oxobutanoate. O-Succinyl-L-homoserine + H2O <=> 2-Oxobutanoate + Succinate + Ammonia (R00999, EC 2.5.1.48). Catalysed by cystathionine gamma-synthase: M5V91_08275.
  O-Succinyl-L-homoserine <=> L-Homocysteine. O-Succinyl-L-homoserine + Hydrogen sulfide <=> L-Homocysteine + Succinate (R01288, EC 2.5.1.48). Catalysed by cystathionine gamma-synthase: M5V91_08275.
  Indole-3-acetaldehyde <=> Indole-3-acetate. Indole-3-acetaldehyde + NAD+ + H2O <=> Indole-3-acetate + NADH + H+ (R02678, EC 1.2.1.3). Catalysed by aldehyde dehydrogenase (NAD+): M5V91_05955, M5V91_07775, M5V91_08485.
  L-Tryptophan <=> Indolepyruvate. L-Tryptophan + H2O + Oxygen <=> Indolepyruvate + Ammonia + Hydrogen peroxide (R00677, EC 1.4.3.2). Catalysed by L-amino-acid oxidase: M5V91_04540.
  (Indol-3-yl)acetamide <=> Indole-3-acetate. (Indol-3-yl)acetamide + H2O <=> Indole-3-acetate + Ammonia (R03096, EC 3.5.1.4). Catalysed by amidase: M5V91_16560.
  L-Formylkynurenine <=> Formylanthranilate. L-Formylkynurenine + H2O <=> Formylanthranilate + L-Alanine (R03936, EC 3.7.1.3). Catalysed by kynureninase: kynU.
  Formylanthranilate <=> Anthranilate. Formylanthranilate + H2O <=> Formate + Anthranilate (R00988, EC 3.5.1.9). Catalysed by arylformamidase: kynB.
  Anthranilate <=> L-Kynurenine. L-Kynurenine + H2O <=> Anthranilate + L-Alanine (R00987, EC 3.7.1.3). Catalysed by kynureninase: kynU.

This pathway is Metabolic pathways - Cytobacillus pseudoceanisediminis.
KEGG pathway cpss01100
